AGORA2 Escherichia coli KTE174: Glutathione metabolism
Organism: Escherichia coli KTE174
12 reactions and 24 genes.

1. Alanyl Aminopeptidase (Cys-Gly) (AMPTASECG), EC 3.4.11.1, 3.4.11.2, 3.4.11.23, 3.4.13.-, 3.4.13.18
   L-cysteinylglycine + H2O => L-cysteine + Glycine  (cytosol)
   Genes: (WKQ_RS21580 or WP_001018194.1) or WKQ_RS00425 or WKQ_RS10315 or WKQ_RS18095 or WKQ_RS20970 or WKQ_RS18600 or (WP_000133524.1 or WKQ_RS09700) or (WKQ_RS18600 or WKQ_RS22780)

2. Gamma-Glutamylcysteine Synthetase (GLUCYS), EC 6.3.2.2
   ATP + L-cysteine + L-glutamate => ADP + gamma-L-Glutamyl-L-cysteine + H+ + phosphate  (cytosol)
   Genes: WP_000611804.1 or WP_001130647.1 or WKQ_RS09110

3. Glutathione Synthetase (GTHS), EC 6.3.2.3
   ATP + gamma-L-Glutamyl-L-cysteine + Glycine => ADP + Reduced glutathione + H+ + phosphate  (cytosol)
   Genes: WP_000593259.1 or WKQ_RS07805

4. Glutathione: 15-HPETE oxidoreductase (GOR)
   15(S)-HPETE(1-) + 2 Reduced glutathione <=> Oxidized glutathione + H2O + (15S)-15-Hydroxy-5,8,11-cis-13-trans-eicosatetraenoate  (cytosol)
   Genes: WKQ_RS13895 or WP_001154183.1

5. glutathione disulfide reductase (GTHRD), EC 1.8.1.7
   2 Reduced glutathione + NADP+ <=> Oxidized glutathione + H+ + NADPH  (cytosol)
   Genes: WKQ_RS04510

6. Glutathione Peroxidase (GTHP), EC 1.11.1.9
   2 Reduced glutathione + Hydrogen peroxide => Oxidized glutathione + 2 H2O  (cytosol)
   Genes: (WP_001154183.1 or WKQ_RS13895) or (WKQ_RS13895 or WP_001154183.1)

7. Glutathione:poly(4-glutamyl-cysteinyl)glycine 4-glutamylcysteinyltransferase (PGCGGCT)
   (gamma-Glutamylcysteine)n-glycine + Reduced glutathione <=> [Glu(-Cys)]n+1-Gly + Glycine  (cytosol)
   Genes: WP_000595128.1

8. 5-Oxoproline Amidohydrolase (ATP-Hydrolysing) (Ir) (OPAHir), EC 3.5.2.9
   5-oxoprolinate + ATP + 2 H2O => ADP + L-glutamate + H+ + phosphate  (cytosol)
   Genes: WKQ_RS07850 or WP_000105562.1

9. (5-Glutamyl)-peptide:amino-acid 5-glutamyltransferase (5GLUP5T1), EC 2.3.2.2
   L-3-Cyanoalanine + L-glutamate + H+ <=> gamma-Glutamyl-beta-cyanoalanine + H2O  (cytosol)
   Genes: WKQ_RS04780

10. (5-Glutamyl)-peptide:amino-acid 5-glutamyltransferase (5GLUP5T2), EC 2.3.2.2
   L-3-Cyanoalanine + L-glutamate + 2 H+ => gamma-Glutamyl-3-aminopropiononitrile + CO2 + H2O  (cytosol)
   Genes: WKQ_RS04780

11. Gamma-glutamyltransferase (GGTA), EC 2.3.2.2
   L-cysteinylglycine + L-glutamate => Reduced glutathione + H2O  (cytosol)
   Genes: WKQ_RS04780

12. trypanothione:hydroperoxide oxidoreductase (TPTHOR)
   N1,N8-Bis(glutathionyl)spermidine + Hydroperoxide <=> H2O + ROH + Trypanothione disulfide  (cytosol)
   Genes: WP_001068682.1 or WP_000152307.1

Genes: WKQ_RS04780, WKQ_RS21580, WP_001018194.1, WKQ_RS00425, WKQ_RS10315, WKQ_RS18095, WKQ_RS20970, WKQ_RS18600, WP_000133524.1, WKQ_RS09700, WKQ_RS22780, WP_000611804.1, WP_001130647.1, WKQ_RS09110, WKQ_RS13895, WP_001154183.1, WKQ_RS04510, WP_000593259.1, WKQ_RS07805, WKQ_RS07850, WP_000105562.1, WP_000595128.1, WP_001068682.1, WP_000152307.1